One subsystem of Gut microbiome atlas model msp_1293, a genome-scale metabolic model of Clostridiales bacterium UBA643 (metagenomic species pangenome msp_1293): 3 reactions.
The model file names no subsystems; reactions are grouped by the subsystem or pathway that their identifiers have in BiGG, VMH, KEGG or MetaCyc, so a group may be only a fragment of its pathway.

1. beta-Aminopropion aldehyde:NAD+ oxidoreductase, EC 1.2.1.3
   H2O + NAD + 3-Aminopropanal → NADH + 2 H+ + beta-Alanine  (cytosol)

2. (R)-Pantoate:beta-alanine ligase (AMP-forming), EC 6.3.2.1
   ATP + beta-Alanine + Pantoate → PPi + AMP + PAN  (cytosol)

3. Propanoyl-CoA:(acceptor) 2,3-oxidoreductase, EC 1.3.99.3
   Acrylyl-CoA + FADH2 → FAD + Propionyl-CoA  (cytosol)

Subsystem: beta-Alanine metabolism